# Fatty acid degradation - Porphyromonas gingivalis ATCC 33277
KEGG pathway pgn00071
Organism: Porphyromonas gingivalis ATCC 33277 (Prokaryotes > Bacteria > Bacteroidota > Porphyromonas)
Derived from the reference map by orthology, which does not show that the pathway is active here.
Class: Metabolism > Lipid metabolism

[Reactions]
* Hexanoyl-CoA => trans-Hex-2-enoyl-CoA. Hexanoyl-CoA + FAD <=> trans-Hex-2-enoyl-CoA + FADH2 (R04751, EC 1.3.8.1). Catalysed by butyryl-CoA dehydrogenase: PGN_1172.
* Butanoyl-CoA => Crotonoyl-CoA. Butanoyl-CoA + FAD <=> FADH2 + Crotonoyl-CoA (R01175, EC 1.3.8.1). Catalysed by butyryl-CoA dehydrogenase: PGN_1172.
* Hexadecanoic acid <=> Palmitoyl-CoA. ATP + Hexadecanoic acid + CoA <=> AMP + Palmitoyl-CoA + Diphosphate (R01280, EC 6.2.1.3). Catalysed by long-chain-fatty-acid---CoA ligase: PGN_1245, PGN_1738.

[Modules complete in this genome]
* beta-Oxidation, acyl-CoA synthesis (M00086)
